AGORA2 Escherichia coli EC4436, a genome-scale metabolic model of Escherichia coli EC4436: subsystems with one or two reactions

Polycyclic aromatic hydrocarbon degradation
1. Salicylate hydroxylase (EC 1.14.13.1) (1H2NPTH)
   1-Hydroxy-2-naphthoate + 2 H+ + NADH + O2 -> 1,2-Naphthalenediol + CO2 + H2O + NAD+  (cytosol)
   Genes: WP_000170147.1
2. salicylate,NADH:oxygen oxidoreductase (1-hydroxylating, decarboxylating) (SALCACD), EC 1.14.13.1
   H+ + NADH + O2 + Salicylic acid, o-Hydroxybenzoic acid -> Catechol + CO2 + H2O + NAD+  (cytosol)
   Genes: WP_000170147.1

Zeatin biosynthesis
1. 2-Isopentenyl-diphosphate:ATP delta2-isopentenyltransferase (2IPDPIPT)
   ATP + Dimethylallyl diphosphate + H+ <-> Isopentenyladenosine-5-triphosphate + Diphosphate  (cytosol)
   Genes: ECEC4436_RS06740 or WP_000764731.1
2. 2-Isopentenyl-diphosphate:ADP delta2-isopentenyltransferase (IPDPIPT)
   ADP + Dimethylallyl diphosphate + H+ <-> Isopnetenyladenosine-5-diphosphate + Diphosphate  (cytosol)
   Genes: WP_000764731.1 or ECEC4436_RS06740

Toluene degradation
1. (3S)-3-Hydroxyacyl-CoA:NAD+ oxidoreductase (3HACOAOR)
   (Hydroxymethylphenyl)succinyl-CoA + NAD+ <-> Benzoylsuccinyl-CoA + H+ + NADH  (cytosol)
   Genes: ECEC4436_RS11135 or ECEC4436_RS03225
2. 4-Carboxymethyl-4-methylbut-2-en-1,4-olide methylmutase (CMMBMM)
   4-Methylmuconolactone <-> 3-Methylmuconolactone  (cytosol)
   Genes: WP_001295318.1

Carbon fixation pathways in prokaryotes
1. 3-Hydroxypropionyl-CoA hydro-lyase (3HPCOAHL)
   3-hydroxypropanoyl-CoA(4-) <-> H2O + acryloyl-CoA(4-)  (cytosol)
   Genes: (ECEC4436_RS03225 or ECEC4436_RS11135) or (WP_001069467.1 or ECEC4436_RS14100)

Glycine, serine and threonine metabolism
1. 2-Aminobut-2-enoate aminohydrolase (spontaneous) (ABAH)
   2-Aminobut-2-enoate + H2O <-> 2-Oxobutanoate + Ammonium  (cytosol)
   Genes: ECEC4436_RS13655

Atrazine degradation
1. biuret amidohydrolase (BUAMDH)
   Biuret + H2O <-> Allophanate + Ammonium  (cytosol)
   Genes: ECEC4436_RS06270 or WP_000114984.1
2. Biuret amidohydrolase (BURTADH)
   Biuret + H2O + H+ <-> CO2 + Ammonium + Urea  (cytosol)
   Genes: ECEC4436_RS06270 or WP_000114984.1

Transport, extracellular
1. Benzamide diffusion extracellular to periplasm (BZAMtex)
   Benzamide [extracellular space] <-> Benzamide [periplasm]

C5-branched dibasic acid metabolism
1. (3S)-citryl-CoA oxaloacetate-lyase (acetyl-CoA-forming) (CCOAOAAL)
   (3S)-Citryl-CoA <-> Acetyl-CoA + H+ + Oxaloacetate  (cytosol)
   Genes: WP_000478717.1 or ECEC4436_RS18715

Oxidative phosphorylation
1. Cytochrome c peroxidase (CCP), EC 1.11.1.5
   2 Ferrocytochrome C + Hydrogen peroxide + 2 H+ -> 2 Ferricytochrome c + 2 H2O  (cytosol)
   Genes: WP_000784815.1
2. Inorganic Diphosphatase (PPA), EC 3.6.1.1
   H2O + Diphosphate -> H+ + 2 phosphate  (cytosol)
   Genes: WP_000055075.1 or ECEC4436_RS01255

Steroid metabolism
1. 3alpha,7alpha,24-trihydroxy-5beta-cholestanoyl-CoA oxidoreductase (NAD) (CE5166OR)
   25(S)-trihydroxycoprostanoyl-CoA + NAD+ <-> 3a,7a-Dihydroxy-5b-24-oxocholestanoyl-CoA + H+ + NADH  (cytosol)
   Genes: ECEC4436_RS03225 or ECEC4436_RS11135
2. 11-Deoxycorticosterone ketol-isomerase (DOCTNKI)
   11-deoxycorticosterone <-> 20-Hydroxy-3-oxopregn-4-en-21-al  (cytosol)
   Genes: ECEC4436_RS08690 or WP_001033899.1

Biosynthesis of siderophore group nonribosomal peptides
1. isochorismatase (ICHORT), EC 3.3.2.1
   H2O + Isochorismate -> 2,3-Dihydro-2,3-dihydroxybenzoate + Pyruvate  (cytosol)
   Genes: ECEC4436_RS22260 or WP_000891621.1
2. 2,3-dihydro-2,3-dihydroxybenzoate dehydrogenase (DHBD), EC 1.3.1.28
   2,3-Dihydro-2,3-dihydroxybenzoate + NAD+ <-> 2,3-Dihydroxybenzoate + H+ + NADH  (cytosol)
   Genes: ECEC4436_RS22255

Polyketide sugar unit biosynthesis
1. CDP-4-dehydro-3,6-dideoxy-D-glucose:NAD+ 3-oxydoreductase (DHDDOGOR)
   CDP-4-dehydro-3-6-dideoxy-D-glucose + H2O + NAD+ <-> CDP-4-dehydro-6-deoxy-D-glucose + H+ + NADH  (cytosol)
   Genes: WP_000667043.1 or WP_000643340.1
2. CDP-4-dehydro-3,6-dideoxy-D-glucose:NADP+ 3-oxydoreductase (DHDGOR)
   CDP-4-dehydro-3-6-dideoxy-D-glucose + H2O + NADP+ <-> CDP-4-dehydro-6-deoxy-D-glucose + H+ + NADPH  (cytosol)
   Genes: WP_000643340.1 or WP_000667043.1

Nicotine degradation
1. 2,3-Dimethylmalate pyruvate-lyase (DMMPL)
   2,3-Dimethylmalate <-> Propionate + Pyruvate  (cytosol)
   Genes: WP_000640002.1

Diterpenoid biosynthesis
1. (Gibberellin-9),2-oxoglutarate:oxygen oxidoreductase (3beta-hydroxylating) (G92OGLUOR)
   2-Oxoglutarate + Gibberellin A9 + O2 <-> CO2 + Gibberellin A4 + Succinate  (cytosol)
   Genes: WP_000004024.1
2. (Gibberellin-20),2-oxoglutarate:oxygen oxidoreductase (3beta-hydroxylating) (GOGOR)
   2-Oxoglutarate + Gibberellin 20 + O2 -> CO2 + Gibberellin 1 + Succinate  (cytosol)
   Genes: WP_000004024.1

Heparan sulfate degradation
1. B-galactosidase (Lactulose) (GALASE_LACTL)
   H2O + Lactulose -> D-Fructose + D-Galactose  (cytosol)
   Genes: 1005532.3.3802_12.peg or 1005532.3.392_12.peg

tRNA Charging
1. glutamyl-tRNA reductase (GLUTRR), EC 1.2.1.70
   L-Glutamyl-tRNA(Glu) + H+ + NADPH -> L-Glutamate 1-semialdehyde + NADP+ + tRNA (Glu)  (cytosol)
   Genes: ECEC4436_RS17665 or WP_001299679.1
2. Glutamyl-tRNA synthetase (GLUTRS), EC 6.1.1.17
   ATP + L-glutamate + tRNA (Glu) -> AMP + L-Glutamyl-tRNA(Glu) + Diphosphate  (cytosol)
   Genes: ECEC4436_RS10490

Glycosphingolipid metabolism
1. Beta-Galactosidase (HMR_0819), EC 3.2.1.23
   gibberellin A1(1-) + H2O -> GA2 + D-Galactose  (cytosol)
   Genes: ECEC4436_RS23420 or WP_000177947.1

Arachidonic acid metabolism
1. Glutathione Peroxidase (HMR_0960), EC 1.11.1.9
   5(S)-HPETE(1-) + 2 Reduced glutathione -> 5(S)-HETE + Oxidized glutathione + H2O  (cytosol)
   Genes: ECEC4436_RS14815 or WP_001154193.1

Bile acid synthesis
1. Propanoyl Coenzyme A C-Acyltransferase cytosolic (HMR_1710c)
   3a,7a-Dihydroxy-5b-24-oxocholestanoyl-CoA + CoA -> chenodeoxycholoyl coenzyme a + Propanoyl-CoA  (cytosol)
   Genes: WP_001303121.1 or ECEC4436_RS23430
2. Alcohol Dehydrogenase Bile Acid Biosynthesis (r0739)
   NAD+ + 5beta-cholestane-3alpha,7alpha,26-triol <-> H+ + NADH + 3alpha,7alpha-dihydroxy-5beta-cholestan-26-al  (cytosol)
   Genes: ECEC4436_RS01095 or ECEC4436_RS04710 or ECEC4436_RS23505 or ECEC4436_RS17525 or ECEC4436_RS16190

Histone phosphorylation
1. [Protein]-L-serine epimerase (LSERE)
   Protein serine <-> [Protein]-D-serine  (cytosol)
   Genes: ECEC4436_RS02600 or WP_000201819.1
2. ATP:protein-L-histidine N(pi)-phosphotransferase (PHPT)
   ATP + Protein histidine -> ADP + H+ + Protein N-pros-phosphohistidine  (cytosol)
   Genes: ECEC4436_RS11350 or WP_000095707.1 or ECEC4436_RS07050

Limonene and pinene degradation
1. cis-2-Methyl-5-isopropylhexa-2,5-dienal dehydrogenase (MIPHDDH)
   cis-2-Methyl-5-isopropylhexa-2,5-dienal + H2O + NAD+ <-> cis-2-Methyl-5-isopropylhexa-2,5-dienoic acid + 2 H+ + NADH  (cytosol)
   Genes: WP_000799956.1 or ECEC4436_RS05650
2. trans-2-Methyl-5-isopropylhexa-2,5-dienal dehydrogenase (TMIPHDH)
   H2O + NAD+ + trans-2-Methyl-5-isopropylhexa-2,5-dienal <-> 2 H+ + NADH + trans-2-Methyl-5-isopropylhexa-2,5-dienoic acid  (cytosol)
   Genes: WP_000799956.1 or ECEC4436_RS05650

D-Arginine and D-ornithine metabolism
1. Ornithine racemase (ORNR)
   Ornithine <-> D-ornithinium(1+)  (cytosol)
   Genes: ECEC4436_RS03225 or ECEC4436_RS11135

Cyanoamino acid metabolism
1. (Z)-phenylacetaldehyde-oxime hydro-lyase (PACALDOHL)
   (Z)-Phenylacetaldehyde oxime <-> Benzyl cyanide + H2O  (cytosol)
   Genes: ECEC4436_RS17800 or ECEC4436_RS02120

CoA catabolism
1. (R)-Pantetheine Amidohydrolase (PNTEH), EC 3.5.1.92
   H2O + pantetheine -> cysteaminium + (R)-Pantothenate  (cytosol)
   Genes: ECEC4436_RS14655 or WP_000368529.1
2. ATP:Pantothenate 4-Phosphotransferase (r0679), EC 2.7.1.33
   N-[(R)-pantothenoyl]-L-cysteinate + ATP <-> N-((R)-4-Phosphopantothenoyl)-L-cysteine + ADP + H+  (cytosol)
   Genes: ECEC4436_RS02585

Lipoate metabolism
1. RE1944 (RE1944C), EC 2.3.1.65
   ATP + Lipoate <-> lipoyl-AMP(1-) + Diphosphate  (cytosol)
   Genes: ECEC4436_RS32885

Isoquinoline alkaloid biosynthesis
1. (R)-reticuline:NADP+ oxidoreductase (RTCLNOR)
   1,2-Dehydroreticulinium + NADPH <-> NADP+ + (R)-Reticuline  (cytosol)
   Genes: WP_001143832.1 or ECEC4436_RS05130
2. S-Adenosyl-L-methionine:unsaturated-phospholipid methyltransferase (SALMMT)
   S-Adenosyl-L-methionine + Phospholipid olefinic fatty acid <-> S-Adenosyl-L-homocysteine + H+ + Phospholipid methylene fatty acid  (cytosol)
   Genes: ECEC4436_RS03280

Carbon fixation in photosynthetic organisms
1. Sedoheptulose 1,7-bisphosphate 1-phosphohydrolase (S17BPH)
   H2O + Sedoheptulose 1,7-bisphosphate -> phosphate + Sedoheptulose 7-phosphate  (cytosol)
   Genes: ECEC4436_RS13075

Selenoamino acid metabolism
1. Se-Adenosylselenohomocysteine Hydrolase (SEAHCYSHYD), EC 3.3.1.1
   H2O + Se-Adenosylselenohomocysteine -> Adenosine + Selenohomocysteine  (cytosol)
   Genes: WP_000891621.1
2. Selenophosphate Synthase (SELNPS), EC 2.7.9.3
   ATP + H2O + Selenide -> AMP + phosphate + Selenophosphate  (cytosol)
   Genes: ECEC4436_RS14555 or (WP_000371930.1 or WP_001302096.1)